2676754.3 (emmamglass/Gardnerella_Pangenome): Glycerolipid metabolism
Organism: Bifidobacteriaceae bacterium NR002
6 reactions and 9 genes.
The model file names no subsystems; reactions are grouped by the subsystem or pathway that their identifiers have in BiGG, VMH, KEGG or MetaCyc, so a group may be only a fragment of its pathway.
Gene identifiers with a prefix, such as dit:C3V38_07655, appear to be sequence matches in KEGG and can belong to other species.

reaction | equation | compartment | EC | gene rule | PMID
Acyl-Coa:1,2-Diacyl-Sn-Glycerol O-Acyltransferase | Triglyceride + CoA ⇌ 1,2-Diacyl-sn-glycerol + Acyl-CoA | cytosol | 2.3.1.20 | dit:C3V38_07655 | -
UDPglucose:1,2-diacylglycerol 3-D-glucosyltransferase | UDP-glucose + 1,2-Diacyl-sn-glycerol ⇌ Glcbeta1->3acyl2Gro + UDP | cytosol | 2.4.1.157, 2.4.1.336 | gva:HMPREF0424_1138 | -
Phosphatidylglycerol:Membrane-Derived-Oligosaccharide-D-Glucose Glycerophosphotransferase | Diglucosyl-diacylglycerol + Phosphatidylglycerol ⇌ Glycerophosphoglycoglycerolipid + 1,2-Diacyl-sn-glycerol | cytosol | 2.7.8.20 | ctc:CTC_01943 | -
ATP:1,2-diacylglycerol 3-phosphotransferase | ATP + 1,2-Diacyl-sn-glycerol ⇌ ADP + H+ + 1,2-diacyl-sn-glycerol 3-phosphate | cytosol | 2.7.1.107 | bado:BBMN23_0398 or apr:Apre_0330 | -
Acyl-Coa:1-Acyl-Sn-Glycerol-3-Phosphate 2-O-Acyltransferase | 1,2-diacyl-sn-glycerol 3-phosphate + CoA + 2 H+ ⇌ 1-Acyl-sn-glycerol 3-phosphate + Acyl-CoA | cytosol | 2.3.1.51 | gva:HMPREF0424_0688 or aey:CDG81_06980 | -
Sn-Glycerol-3-Phosphate Phosphohydrolase | Glycerol-3-phosphate + H2O → Glycerol + Phosphate | cytosol | 3.1.3.21 | gom:D7316_01316 or gva:HMPREF0424_0678 | -

Genes: dit:C3V38_07655, gva:HMPREF0424_0688, aey:CDG81_06980, gom:D7316_01316, gva:HMPREF0424_0678, gva:HMPREF0424_1138, ctc:CTC_01943, bado:BBMN23_0398, apr:Apre_0330